# Terpenoid backbone biosynthesis - Sulfolobus acidocaldarius Ron12/I
KEGG pathway sacr00900
Organism: Sulfolobus acidocaldarius Ron12/I (Prokaryotes > Archaea > Thermoproteota > Sulfolobus)
Derived from the reference map by orthology, which does not show that the pathway is active here.
Only part of this genome's gene assignments is listed here.
Class: Metabolism > Metabolism of terpenoids and polyketides

C5 isoprenoid biosynthesis, mevalonate pathway (module M00095, complete in this genome)
Step 1: Acetyl-CoA <=> Acetoacetyl-CoA. 2 Acetyl-CoA <=> CoA + Acetoacetyl-CoA (R00238, EC 2.3.1.9). Catalysed by acetyl-CoA C-acetyltransferase: SacRon12I_11120, SacRon12I_11400.
Step 2: Acetoacetyl-CoA + Acetyl-CoA => (S)-3-Hydroxy-3-methylglutaryl-CoA. Reaction R01978.
Step 3: (S)-3-Hydroxy-3-methylglutaryl-CoA => (R)-Mevalonate. Reaction R02082.
Step 4: (R)-Mevalonate => (R)-5-Phosphomevalonate. ATP + (R)-Mevalonate <=> ADP + (R)-5-Phosphomevalonate (R02245, EC 2.7.1.36). Catalysed by mevalonate kinase: SacRon12I_11760.
Step 5: (R)-5-Phosphomevalonate => (R)-5-Diphosphomevalonate. ATP + (R)-5-Phosphomevalonate <=> ADP + (R)-5-Diphosphomevalonate (R03245, EC 2.7.4.2). Catalysed by phosphomevalonate kinase: SacRon12I_06070.
Step 6: (R)-5-Diphosphomevalonate => Isopentenyl diphosphate. ATP + (R)-5-Diphosphomevalonate <=> ADP + Orthophosphate + Isopentenyl diphosphate + CO2 (R01121, EC 4.1.1.33). Catalysed by diphosphomevalonate decarboxylase: SacRon12I_06075.
Step 7: Isopentenyl diphosphate <=> Dimethylallyl diphosphate. Reaction R01123.

Modules complete in this genome
C5 isoprenoid biosynthesis, mevalonate pathway (M00095)
